Purine synthesis in Bacillus cereus BMG1 7
Subsystem of AGORA2 Bacillus cereus BMG1 7, a genome-scale metabolic model of Bacillus cereus BMG1 7, version 2.01. It holds 11 reactions and 13 genes.

1. adenylsuccinate lyase (ADSL1r), EC 4.3.2.2
   N6-(1,2-Dicarboxyethyl)-AMP <=> AMP + Fumarate  (cytosol)
   Genes: (IES_RS14485 or WP_000625682.1) or (WP_000625682.1 or IES_RS14485)

2. adenylosuccinate lyase (ADSL2r), EC 4.3.2.2
   (S)-2-[5-Amino-1-(5-phospho-D-ribosyl)imidazole-4-carboxamido]succinate <=> 5-Amino-1-(5-Phospho-D-ribosyl)imidazole-4-carboxamide + Fumarate  (cytosol)
   Genes: (WP_000625682.1 or IES_RS14485) or (IES_RS14485 or WP_000625682.1)

3. Phosphoribosylaminoimidazolecarboxamide Formyltransferase (AICART), EC 2.1.2.3
   10-Formyltetrahydrofolate + 5-Amino-1-(5-Phospho-D-ribosyl)imidazole-4-carboxamide <=> 5-Formamido-1-(5-phospho-D-ribosyl)imidazole-4-carboxamide + 5,6,7,8-Tetrahydrofolate  (cytosol)
   Genes: 1053196.3.6169_12.peg

4. IMP Cyclohydrolase (IMPC), EC 2.1.2.3, 3.5.4.10
   H2O + IMP <=> 5-Formamido-1-(5-phospho-D-ribosyl)imidazole-4-carboxamide  (cytosol)
   Genes: 1053196.3.6169_12.peg

5. Glutamine Phosphoribosyldiphosphate Amidotransferase (GLUPRT), EC 2.4.2.14
   L-glutamine + H2O + 5-Phospho-alpha-D-ribose 1-diphosphate => L-glutamate + Diphosphate + 5-Phospho-beta-D-ribosylamine  (cytosol)
   Genes: 1053196.3.6172.peg

6. phosphoribosylglycinamide synthetase (PRAGS), EC 6.3.4.13
   ATP + Glycine + 5-Phospho-beta-D-ribosylamine => ADP + N1-(5-Phospho-D-ribosyl)glycinamide + H+ + phosphate  (cytosol)
   Genes: 1053196.3.6168.peg

7. phosphoribosylglycinamide formyltransferase, irreversible (GARFTi), EC 2.1.2.2
   10-Formyltetrahydrofolate + N1-(5-Phospho-D-ribosyl)glycinamide => N2-Formyl-N1-(5-phospho-D-ribosyl)glycinamide + H+ + 5,6,7,8-Tetrahydrofolate  (cytosol)
   Genes: 1053196.3.6170_3.peg

8. Phosphoribosylformylglycinamidine Synthase (PRFGS), EC 6.3.5.3
   ATP + N2-Formyl-N1-(5-phospho-D-ribosyl)glycinamide + L-glutamine + H2O => ADP + 2-(Formamido)-N1-(5-phospho-D-ribosyl)acetamidine + L-glutamate + H+ + phosphate  (cytosol)
   Genes: 1053196.3.6173_5.peg or 1053196.3.6174_6.peg or 1053196.3.6175_7.peg

9. phosphoribosylaminoimidazole synthase (PRAIS), EC 6.3.3.1
   ATP + 2-(Formamido)-N1-(5-phospho-D-ribosyl)acetamidine => ADP + 5-amino-1-(5-phospho-D-ribosyl)imidazole + 2 H+ + phosphate  (cytosol)
   Genes: 1053196.3.6171_8.peg

10. Phosphoribosylaminoimidazole carboxylase (AIRC4), EC 4.1.1.21
   5-amino-1-(5-phospho-D-ribosyl)imidazole + ATP + Bicarbonate => 5-amino-1-(5-phospho-D-ribosyl)imidazole-4-carboxylate + ADP + H+ + phosphate  (cytosol)
   Genes: 1053196.3.6178_9.peg or 1053196.3.6179_22.peg

11. phosphoribosylaminoimidazolesuccinocarboxamide synthase (PRASCSi), EC 6.3.2.6
   5-amino-1-(5-phospho-D-ribosyl)imidazole-4-carboxylate + L-aspartate + ATP => (S)-2-[5-Amino-1-(5-phospho-D-ribosyl)imidazole-4-carboxamido]succinate + ADP + H+ + phosphate  (cytosol)
   Genes: 1053196.3.6176_10.peg